fatty acid beta-oxidation II (peroxisome) in Hoylesella timonensis 4401737 = DSM 22865 = JCM 15640
Subsystem of 1122992.3 (emmamglass/bacterialvaginosis_interactions), a genome-scale metabolic model of Hoylesella timonensis 4401737 = DSM 22865 = JCM 15640. It holds 3 reactions and 2 genes.
The model file names no subsystems; reactions are grouped by the subsystem or pathway that their identifiers have in BiGG, VMH, KEGG or MetaCyc, so a group may be only a fragment of its pathway.
Identifiers like lbj:LBJ_1648 are KEGG genes, often of other species, which seem to stand in for this genome's matching genes.

1. Acyl-Coa Oxidase, EC 1.3.3.6
   O2 + Myristoyl-CoA → H2O2 + (2E)-Tetradecenoyl-CoA  (cytosol)
   Genes: lbj:LBJ_1648

2. Acyl-Coa Oxidase, EC 1.3.3.6
   Palmitoyl-CoA + O2 → (2E)-Hexadecenoyl-CoA + H2O2  (cytosol)
   Genes: lbj:LBJ_1648

3. Acyl-Coa Oxidase, EC 1.3.3.6
   Hexanoyl-CoA + O2 → (2E)-Hexenoyl-CoA + H2O2  (cytosol)
   Genes: lbj:LBJ_1648 or fnu:FN1424